One subsystem of Gut microbiome atlas model msp_1308, a genome-scale metabolic model of Turicibacter sanguinis 2 (metagenomic species pangenome msp_1308): 7 reactions.
The model file names no subsystems; reactions are grouped by the subsystem or pathway that their identifiers have in BiGG, VMH, KEGG or MetaCyc, so a group may be only a fragment of its pathway.

1. sn-Glycero-3-phosphocholine glycerophosphohydrolase, EC 3.1.4.2, 3.1.4.46
   H2O + Glycerophosphocholine => Glycerol-3-phosphate + Choline  (cytosol)

2. sn-Glycerol-3-phosphate:(acceptor) 2-oxidoreductase, EC 1.1.99.5
   FAD + Glycerol-3-phosphate <=> Glycerone-phosphate + FADH2  (cytosol)

3. sn-Glycerol-3-phosphate:NAD+ 2-oxidoreductase, EC 1.1.1.8, 1.1.1.94, 1.1.1.261
   NADH + H+ + Glycerone-phosphate => NAD + Glycerol-3-phosphate  (cytosol)

4. CDPdiacylglycerol:sn-glycerol-3-phosphate 3-phosphatidyltransferase, EC 2.7.8.5
   Glycerol-3-phosphate + CDP-diacylglycerol => CMP + Phosphatidylglycerophosphate  (cytosol)

5. sn-Glycero-3-phosphoethanolamine glycerophosphohydrolase, EC 3.1.4.2, 3.1.4.46
   H2O + Glycerophosphoethanolamine => Glycerol-3-phosphate + Aminoethanol  (cytosol)

6. CTP:phosphatidate cytidyltransferase, EC 2.7.7.41
   CTP + 1,2-diacyl-sn-glycerol 3-phosphate <=> PPi + CDP-diacylglycerol  (cytosol)

7. cardiolipin synthase, EC 2.7.8.-
   2 Phosphatidylglycerol <=> Glycerol + Cardiolipin  (cytosol)

Subsystem: Glycerophospholipid metabolism